Pyrimidine metabolism in Gardnerella vaginalis
Subsystem of 2702.94 (emmamglass/bacterialvaginosis_interactions), a genome-scale metabolic model of Gardnerella vaginalis. It holds 32 reactions and 37 genes.
The model file names no subsystems; reactions are grouped by the subsystem or pathway that their identifiers have in BiGG, VMH, KEGG or MetaCyc, so a group may be only a fragment of its pathway.
Identifiers like cmed:FE773_04890 are KEGG genes, often of other species, which seem to stand in for this genome's matching genes.

1. CARBPSYN-RXN, EC 6.3.5.5
   H2CO3 + H2O + 2 ATP + L-Glutamine → 2 ADP + Phosphate + L-Glutamate + 2 H+ + Carbamoylphosphate  (cytosol)
   Genes: haxi:HAALTHF_04080n or cmed:FE773_04890 or blm:BLLJ_1378 or bbi:BBIF_1245

2. ASPCARBTRANS-RXN, EC 2.1.3.2
   L-Aspartate + Carbamoylphosphate → N-Carbamoyl-L-aspartate + Phosphate + H+  (cytosol)
   Genes: bbp:BBPR_0938 or bsca:BBSC_1268

3. Dihydroorotase, EC 3.5.2.3
   H+ + N-Carbamoyl-L-aspartate ⇌ H2O + S-Dihydroorotate  (cytosol)
   Genes: bcho:BcFMB_06925

4. (S)-Dihydroorotate:Nad+ Oxidoreductase, EC 1.3.1.14, 1.3.3.2
   S-Dihydroorotate + NAD ⇌ Orotate + NADH + H+  (cytosol)
   Genes: bbp:BBPR_0215 or tsu:Tresu_2513 or pdo:PSDT_0831

5. OPRT, EC 2.4.2.10
   Orotidylic acid + PPi + H+ ⇌ PRPP + Orotate  (cytosol)
   Genes: bgx:ESN35_05180 or pdo:PSDT_1037

6. UMP diphosphorylase, EC 2.4.2.9
   Uracil + PRPP → PPi + H+ + UMP  (cytosol)
   Genes: sij:SCIP_0050

7. Rxnqt-4150, EC 3.1.3.5
   UMP + H2O → Phosphate + Uridine  (cytosol)
   Genes: bih:BIP78_1623 or bpsc:BBPC_1832 or ibu:IB211_02953c

8. Cytidine Deaminase, EC 3.5.4.5
   Cytidine + H2O + H+ ⇌ Uridine + NH3  (cytosol)
   Genes: gva:HMPREF0424_0498

9. Ump Kinase, EC 2.7.4.14, 2.7.4.22, 2.7.4.4
   ATP + H+ + UMP ⇌ ADP + UDP  (cytosol)
   Genes: blo:BL1505 or cez:CBP52_04875

10. (S)-dihydroorotate:quinone oxidoreductase, EC 1.3.5.2
   Chinone + S-Dihydroorotate ⇌ Quinol + Orotate  (cytosol)
   Genes: bka:AH68_08320

11. 5'-Nucleotidase (Dcmp), EC 3.1.3.-, 3.1.3.5
   dCMP + H2O → Phosphate + Deoxycytidine  (cytosol)
   Genes: bih:BIP78_1623 or bpsc:BBPC_1832 or ibu:IB211_02953c

12. Deoxycytidine aminohydrolase, EC 3.5.4.14, 3.5.4.5
   Deoxycytidine + H2O + H+ ⇌ Deoxyuridine + NH3  (cytosol)
   Genes: gva:HMPREF0424_0498

13. Cytidine-5'-Monophosphate Phosphohydrolase, EC 3.1.3.5, 3.1.3.91
   CMP + H2O → Phosphate + Cytidine  (cytosol)
   Genes: bih:BIP78_1623 or bpsc:BBPC_1832 or ibu:IB211_02953c

14. ODCase, EC 4.1.1.23
   H+ + Orotidylic acid → CO2 + UMP  (cytosol)
   Genes: pdo:PSDT_0833

15. P1,P4-Bis(5'-Uridyl)-Tetraphosphate Uridylohydrolase, EC 3.6.1.17
   UppppU + H2O → UTP + H+ + UMP  (cytosol)
   Genes: ruk:A4V00_00475 or pyw:PYWP30_01139

16. CTP synthase, EC 6.3.4.2
   UTP + H2O + ATP + L-Glutamine → CTP + ADP + Phosphate + L-Glutamate + 2 H+  (cytosol)
   Genes: sij:SCIP_0599

17. CTP aminohydrolase, EC 3.5.4.13
   H2O + CTP + H+ ⇌ NH3 + UTP  (cytosol)
   Genes: bad:BAD_1580

18. Utp:Ammonia Ligase (Adp-Forming), EC 6.3.4.2
   ATP + NH3 + UTP → ADP + Phosphate + CTP + 2 H+  (cytosol)
   Genes: sij:SCIP_0599

19. Cytidylate Kinase, EC 2.7.4.14, 2.7.4.25
   ATP + CMP + H+ ⇌ ADP + CDP  (cytosol)
   Genes: cez:CBP52_04875

20. 2'-Deoxycytidine diphosphate:oxidized-thioredoxin 2'-oxidoreductase, EC 1.17.4.1
   CDP + trdrd ⇌ dCDP + H2O + trdox  (cytosol)
   Genes: ths:TES1_0017 or bsca:BBSC_0203 or jpo:G7058_09485 or bast:BAST_1383

21. Cytidylate Kinase, EC 2.7.4.14, 2.7.4.25
   ATP + H+ + dCMP ⇌ ADP + dCDP  (cytosol)
   Genes: cez:CBP52_04875

22. Thioredoxin Reductase (Nadph), EC 1.6.4.5, 1.8.1.9
   NADPH + H+ + trdox ⇌ NADP + trdrd  (cytosol)
   Genes: mmin:MMIN_38450 or bsca:BBSC_2564

23. 2'-Deoxyuridine 5'-diphosphate:oxidized-thioredoxin, EC 1.17.4.1
   UDP + trdrd ⇌ dUDP + H2O + trdox  (cytosol)
   Genes: ths:TES1_0017 or bsca:BBSC_0203 or jpo:G7058_09485 or bast:BAST_1383

24. ATP:dUMP phosphotransferase, EC 2.7.4.4, 2.7.4.9
   ATP + H+ + dUMP ⇌ ADP + dUDP  (cytosol)
   Genes: sij:SCIP_1292

25. Atp:Dudp Phosphotransferase, EC 2.7.4.6
   ATP + dUDP ⇌ ADP + dUTP  (cytosol)

26. Dutp Pyrophosphatase, EC 3.6.1.19, 3.6.1.23
   dUTP + H2O → dUMP + PPi + 2 H+  (cytosol)
   Genes: badl:BADO_0238 or cst:CLOST_0588 or bka:AH68_06960

27. 5'-Nucleotidase (Dump), EC 3.1.3.5
   H2O + dUMP → Phosphate + Deoxyuridine  (cytosol)
   Genes: bih:BIP78_1623 or bpsc:BBPC_1832 or ibu:IB211_02953c

28. 5,10-Methylenetetrahydrofolate:dUMP C-methyltransferase, EC 2.1.1.45
   5-10-Methylenetetrahydrofolate + dUMP → dTMP + Dihydrofolate  (cytosol)
   Genes: bni:BANAN_02385

29. 5'-nucleotidase (dTMP), EC 3.1.3.35, 3.1.3.5
   dTMP + H2O → Thymidine + Phosphate  (cytosol)
   Genes: bih:BIP78_1623 or bpsc:BBPC_1832 or ibu:IB211_02953c

30. Thymidylate Kinase, EC 2.7.4.12, 2.7.4.13, 2.7.4.9
   ATP + H+ + dTMP ⇌ dTDP + ADP  (cytosol)
   Genes: sij:SCIP_1292

31. Dctp Deaminase, EC 3.5.4.13
   dCTP + H2O + H+ ⇌ NH3 + dUTP  (cytosol)
   Genes: bad:BAD_1580

32. Cytidine-5'-Monophosphate Phosphoribohydrolase, EC 3.2.2.10
   H2O + CMP ⇌ Cytosine + alpha-D-Ribose 5-phosphate  (cytosol)
   Genes: phei:NCTC12003_03069